Ubiquinone and other terpenoid-quinone biosynthesis in Pseudomonas aeruginosa
Subsystem of Pseudomonas_aeruginosa_H5708_SEED_model (liaochen1988/Source_code_for_Pseudomonas_Metabolomics_Paper), a genome-scale metabolic model of Pseudomonas aeruginosa. It holds 14 reactions and 18 genes.
The model file names no subsystems; reactions are grouped by the subsystem or pathway that their identifiers have in BiGG, VMH, KEGG or MetaCyc, so a group may be only a fragment of its pathway.

1. L-Tyrosine:2-oxoglutarate aminotransferase (rxn00527_c0), EC 2.6.1.1, 2.6.1.5, 2.6.1.57
   2-Oxoglutarate + L-Tyrosine <-> L-Glutamate + p-hydroxyphenylpyruvate  (cytosol_0)
   Genes: (fig|287.6619.peg.5293 or fig|287.6619.peg.827 or fig|287.6619.peg.4355 or fig|287.6619.peg.3072 or fig|287.6619.peg.5776 or fig|287.6619.peg.304) or fig|287.6619.peg.1853 or (fig|287.6619.peg.4722 and fig|287.6619.peg.1833)

2. 4 Hydroxyphenylpyruvate oxygen oxidoreductase hydroxylating decarboxylating (rxn01827_c0), EC 1.13.11.27
   O2 + p-hydroxyphenylpyruvate <-> CO2 + Homogentisate  (cytosol_0)
   Genes: (fig|287.6619.peg.4360 or fig|287.6619.peg.251) or (fig|287.6619.peg.4360 or fig|287.6619.peg.251)

3. chorismate pyruvate-lyase (4-hydroxybenzoate-forming) (rxn00966_c0), EC 4.1.3.40
   Chorismate -> Pyruvate + 4-Hydroxybenzoate  (cytosol_0)
   Genes: fig|287.6619.peg.5700

4. solanesyl-diphosphate:4-hydroxybenzoate nonaprenyltransferase (rxn05034_c0), EC 2.5.1.39
   4-Hydroxybenzoate + Solanesyl diphosphate <-> PPi + H+ + Nonaprenyl-4-hydroxybenzoate  (cytosol_0)
   Genes: fig|287.6619.peg.5701

5. all trans octaprenyl diphosphate 4 hydroxybenzoate 3 octaprenyltransferase (rxn03893_c0), EC 2.5.1.-, 2.5.1.39
   4-Hydroxybenzoate + Farnesylfarnesylgeraniol -> PPi + H+ + 3-Octaprenyl-4-hydroxybenzoate  (cytosol_0)
   Genes: fig|287.6619.peg.5701

6. 3 octaprenyl 4 hydroxybenzoate carboxy lyase (rxn03393_c0), EC 4.1.1.-
   H+ + 3-Octaprenyl-4-hydroxybenzoate -> CO2 + 2-Octaprenylphenol  (cytosol_0)
   Genes: fig|287.6619.peg.5575

7. Chorismate hydroxymutase (rxn01258_c0), EC 5.4.4.2, 5.4.99.6
   Chorismate <-> Isochorismate  (cytosol_0)
   Genes: fig|287.6619.peg.759 or fig|287.6619.peg.759 or fig|287.6619.peg.759

8. 1R 6R 6 hydroxy 2 succinylcyclohexa 2 4 diene 1 carboxylate hydrolyase 2 succinylbenzoate forming (rxn02832_c0), EC 4.2.1.113
   SHCHC -> H2O + Succinylbenzoate  (cytosol_0)
   Genes: fig|287.6619.peg.4432

9. O-Succinylbenzoate:CoA ligase (AMP-forming) (rxn02831_c0), EC 6.2.1.26
   ATP + Succinylbenzoate + CoA -> AMP + H+ + Succinylbenzoyl-CoA + PPi  (cytosol_0)
   Genes: unknown gene

10. 4 2 carboxyphenyl 4 oxobutanoyl CoA dehydratase cyclizing (rxn05024_c0), EC 4.1.3.36
   H+ + Succinylbenzoyl-CoA -> H2O + 1,4-Dihydroxy-2-naphthoyl-CoA  (cytosol_0)
   Genes: fig|287.6619.peg.3165

11. S adenosyl L methionine 3 all trans octaprenylbenzene 1 2 diol 2 O methyltransferase (rxn03395_c0), EC 2.1.1.222
   S-Adenosyl-L-methionine + 2-Octaprenyl-6-hydroxyphenol <-> S-Adenosyl-homocysteine + H+ + 2-Octaprenyl-6-methoxyphenol  (cytosol_0)
   Genes: fig|287.6619.peg.1827

12. 3-demethylubiquinone-9 3-o-methyltransferase (rxn11946_c0), EC 2.1.1.64
   S-Adenosyl-L-methionine + 2-Octaprenyl-3-methyl-5-hydroxy-6-methoxy-1,4-benzoquinone <-> S-Adenosyl-homocysteine + H+ + Ubiquinone-8  (cytosol_0)
   Genes: fig|287.6619.peg.1827

13. rxn03397_c0, EC 2.1.1.201
   2-Octaprenyl-6-methoxy-1,4-benzoquinone + S-Adenosyl-L-methionine -> H+ + S-Adenosyl-homocysteine + 2-Octaprenyl-3-methyl-6-methoxy-1,4-benzoquinone  (cytosol_0)
   Genes: unknown gene

14. 2 Octaprenyl 3 methyl 6 methoxy 1 4 benzoquinone NADPH2 oxygen oxidoreductase (rxn04139_c0), EC 1.14.13.-
   H+ + NADPH + 2-Octaprenyl-3-methyl-6-methoxy-1,4-benzoquinone + O2 -> 2-Octaprenyl-3-methyl-5-hydroxy-6-methoxy-1,4-benzoquinone + H2O + NADP  (cytosol_0)
   Genes: unknown gene

Genes: fig|287.6619.peg.1827, fig|287.6619.peg.5701, fig|287.6619.peg.5293, fig|287.6619.peg.827, fig|287.6619.peg.4355, fig|287.6619.peg.3072, fig|287.6619.peg.5776, fig|287.6619.peg.304, fig|287.6619.peg.1853, fig|287.6619.peg.4722, fig|287.6619.peg.1833, fig|287.6619.peg.5700, fig|287.6619.peg.4360, fig|287.6619.peg.251, fig|287.6619.peg.5575, fig|287.6619.peg.3165, fig|287.6619.peg.759, fig|287.6619.peg.4432